Exchange/demand reaction in Proteus mirabilis WGLW4
Subsystem of AGORA2 Proteus mirabilis WGLW4, a genome-scale metabolic model of Proteus mirabilis WGLW4, version 2.01. It holds 184 reactions and 115 genes.
Reactions are grouped by the subsystem they have in other AGORA2 strains.

- ATP + H2O → ADP + H+ + phosphate in the cytoplasm. Demand for ATP, Cytosolic, no gene assigned.
- → DNA replication in the cytoplasm. DNA replication, encoded by unknown gene and HMPREF1310_RS00825 and HMPREF1310_RS04285 and (WP_004249459.1 or HMPREF1310_RS03780) and unknown genes and HMPREF1310_RS15165 and HMPREF1310_RS13300 and (HMPREF1310_RS11465 or HMPREF1310_RS02710 or WP_004251814.1) and (WP_004248375.1 or HMPREF1310_RS07075) and unknown genes and HMPREF1310_RS11605 and unknown genes and HMPREF1310_RS03910 and (WP_004246507.1 or HMPREF1310_RS00830 or HMPREF1310_RS07915) and (HMPREF1310_RS09370 or WP_004248126.1) and HMPREF1310_RS06605 and HMPREF1310_RS00415 and (HMPREF1310_RS13945 or HMPREF1310_RS17500) and HMPREF1310_RS03905 and (HMPREF1310_RS00815 or WP_004246504.1).
- → Protein biosynthesis in the cytoplasm. Protein biosynthesis, encoded by HMPREF1310_RS04210 and HMPREF1310_RS10660 and HMPREF1310_RS02155 and HMPREF1310_RS00120 and unknown gene and HMPREF1310_RS00165 and (HMPREF1310_RS07115 or HMPREF1310_RS01295) and HMPREF1310_RS00135 and HMPREF1310_RS00140 and HMPREF1310_RS00720 and HMPREF1310_RS16045 and HMPREF1310_RS02450 and HMPREF1310_RS11655 and HMPREF1310_RS13290 and HMPREF1310_RS09110 and HMPREF1310_RS05560 and HMPREF1310_RS00110 and HMPREF1310_RS10675 and HMPREF1310_RS06500 and HMPREF1310_RS00210 and HMPREF1310_RS10385 and HMPREF1310_RS04300 and HMPREF1310_RS00215 and HMPREF1310_RS17185 and HMPREF1310_RS13550 and HMPREF1310_RS00205 and HMPREF1310_RS00130 and HMPREF1310_RS12070 and HMPREF1310_RS00725 and HMPREF1310_RS10345 and HMPREF1310_RS00155 and HMPREF1310_RS15735 and (WP_004249886.1 or HMPREF1310_RS00060) and HMPREF1310_RS13535 and HMPREF1310_RS02445 and unknown gene and HMPREF1310_RS02490 and HMPREF1310_RS13615 and HMPREF1310_RS00125 and HMPREF1310_RS12645 and HMPREF1310_RS06635 and HMPREF1310_RS17320 and HMPREF1310_RS10685 and HMPREF1310_RS15745 and unknown gene and HMPREF1310_RS17330 and HMPREF1310_RS02480 and HMPREF1310_RS00105 and HMPREF1310_RS12385 and HMPREF1310_RS00180 and HMPREF1310_RS00100 and HMPREF1310_RS02485 and HMPREF1310_RS16050 and HMPREF1310_RS00090 and HMPREF1310_RS00160 and HMPREF1310_RS17180 and HMPREF1310_RS00190 and HMPREF1310_RS00220 and HMPREF1310_RS00835 and HMPREF1310_RS02160 and HMPREF1310_RS00195 and HMPREF1310_RS03785 and (HMPREF1310_RS00410 or HMPREF1310_RS17305) and HMPREF1310_RS00145 and HMPREF1310_RS00185 and HMPREF1310_RS00175 and HMPREF1310_RS00150 and HMPREF1310_RS17095 and HMPREF1310_RS10665 and HMPREF1310_RS16875 and (HMPREF1310_RS18100 or HMPREF1310_RS17785) and HMPREF1310_RS17315 and HMPREF1310_RS00170 and HMPREF1310_RS00200 and HMPREF1310_RS04830 and unknown gene and HMPREF1310_RS10670.
- → RNA transcription in the cytoplasm. RNA transcription, encoded by HMPREF1310_RS06765 and (WP_004246238.1 or HMPREF1310_RS17115) and (WP_004246510.1 or HMPREF1310_RS00840) and HMPREF1310_RS00095 and (HMPREF1310_RS03775 or WP_004245586.1) and HMPREF1310_RS06025 and unknown gene and HMPREF1310_RS13540 and HMPREF1310_RS02500 and unknown gene and HMPREF1310_RS02495 and unknown gene and HMPREF1310_RS03825.
Boundary reactions, cytoplasm, leaves the system: 4-Hydroxy-benzyl alcohol; 5-deoxyribose; S-Adenosyl-4-methylthio-2-oxobutanoate; Hydroquinone; Sodium; Biotin; 5-Deoxyadenosine; [ThiS protein].
Boundary reactions, cytoplasm, both ways: 4,5-dihydroxy-2,3-pentanedione; Produced biomass; Peptidoglycan polymer (n-1 subunits); Sulfur; Thiocarboxy-[ThiS protein].
Boundary reactions, extracellular, both ways: 2-Demethylmenaquinone 8; L-dopa; 4-Aminobutanoate; 5-Fluorouracil; 7-Aminoclonazepam; chenodeoxycholate; Acetate; Acetaldehyde; N-acetyl-D-glucosamine; Adenosine; Adenosylcobalamin; 2-Oxoglutarate; D-alanine; L-alanine; L-alanyl-L-aspartate; L-alanyl-L-glutamine; L-alanyl-L-glutamate; L-alanylglycine; L-alanyl-L-histidine; L-alanyl-L-leucine; L-alanyl-L-threonine; 7-Amino Nitrozepam; Arbutin; L-arginine; arsenite; arsenate; L-aspartate; calcium(2+); Cob(I)alamin; Cob(II)alamin; Cadmium; L-cysteinylglycine; Chloramphenicol; Choline; Cholate; Citrate; Chloride; Carbon dioxide; Co2+; L-Carnitine; cytosine; crotonobetaine; Cu2+; Cytidine; Clonazepam; 2-deoxyadenosine; deoxycholic acid; Deoxycytidine; laurate; Gemcitabine; 2,2-Difluorodeoxyuridine; glycochenodeoxycholate; Deoxyguanosine; Deoxyinosine; Dimethyl sulfide; Dimethyl sulfoxide; Dopamine; 2-deoxy-D-ribose; Deoxyuridine; Ethanol; 5-Fluorocytosine; Fe2+; Fe3+; Formate; D-Fructose; Fumarate; galactitol; D-Glucosamine; gamma-butyrobetaine; glycolaldehyde; glycocholate; D-glucose; L-glutamate; Glycine; Glycyl-L-asparagine; Glycyl-L-aspartate; glycine betaine; Glycerol; Glycerol 3-phosphate; Gly-Cys; Glycyl-L-glutamine; Glycyl-L-glutamate; Glycylleucine; Glycyl-L-methionine; Glycylphenylalanine; Glycylproline; Glycyl-L-tyrosine; Guanosine; proton; Water; Hexadecanoate (n-C16:0); Hg2+; Hypoxanthine; L-isoleucine; Inosine; potassium; D-lactate; L-lactate; L-leucine; L-lysine; L-malate; Maltose; D-Mannose; methanol; D-Methionine; L-methionine; L-methionyl-L-alanine; L-methionine-R-sulfoxide; L-Methionine Sulfoxide; magnesium; Mn2+; D-Mannitol; Menaquinone 8; Sodium; Nicotinate; Nitrosochloramphenicol; Ammonium; NMN; Nitrite; Nitrate; Nitrazepam, Benzalin, Neozepam; O2; octadecanoate (n-C18:0); Ornithine; oxalate(2-); Lead; p-Cresol; L-phenylalanine; Protoheme; hydrogenphosphate; Pimelate; (R)-Pantothenate; Diphosphate; Phenylpropanoate; L-proline; Putrescine; R406; R788 (Fostamatinib); D-ribose; Salicin; D-glucitol; D-serine; L-serine; Siroheme; sulfate; Spermidine; Succinate; Sucrose; Taurine; taurocholate.
Boundary reactions, extracellular, both ways: taurochenodeoxycholate; Taurodeoxycholic acid; Thiamin; Thymidine; trimethylamine; Trehalose; L-tryptophan; thiosulfate(2-); tetradecanoate (n-C14:0); L-tyrosine; uracil; Uridine; L-valine; Xanthine; xanthosine; aldehydo-D-xylose; Zinc.